A KEGG organism pathway
Organism: Geobacillus sp. C56-T3 (Prokaryotes > Bacteria > Bacilli > Geobacillus)
Projected from a reference pathway through KEGG orthologs, so not all of it need apply to this organism.

Reactions
- 2-[(L-Alanin-3-ylcarbamoyl)methyl]-2-hydroxybutanedioate => 2-[(2-Aminoethylcarbamoyl)methyl]-2-hydroxybutanedioate. 2-[(L-Alanin-3-ylcarbamoyl)methyl]-2-hydroxybutanedioate <=> 2-[(2-Aminoethylcarbamoyl)methyl]-2-hydroxybutanedioate + CO2 (R12309, EC 4.1.1.117). Catalysed by 2-[(L-alanin-3-ylcarbamoyl)methyl]-2-hydroxybutanedioate decarboxylase: GC56T3_0418.
- N5-Citryl-D-ornithine + Citrate => Staphyloferrin A. N5-Citryl-D-ornithine + Citrate + ATP <=> Staphyloferrin A + AMP + Diphosphate (R12354, EC 6.3.2.57). Catalysed by staphyloferrin A synthase: GC56T3_0421.

The pathway described above: Biosynthesis of various siderophores - Geobacillus sp. C56-T3
KEGG pathway gct00975
Class: Metabolism > Biosynthesis of other secondary metabolites
